One subsystem of Shigella dysenteriae M131649 (ModelSEED/ProjectNotebooks), a genome-scale metabolic model of Shigella dysenteriae M131649: 3 reactions and 3 genes.
The model file names no subsystems; reactions are grouped by the subsystem or pathway that their identifiers have in BiGG, VMH, KEGG or MetaCyc, so a group may be only a fragment of its pathway.

1. L-Glutamate racemase, EC 5.1.1.3
   L-Glutamate ⇌ D-Glutamate  (cytosol)
   Genes: peg_412

2. UDP-N-acetylmuramoyl-L-alanine:D-glutamate ligase(ADP-forming), EC 6.3.2.9
   D-Glutamate + ATP + UDP-N-acetylmuramoyl-L-alanine → H+ + Phosphate + ADP + UDP-N-acetylmuramoyl-L-alanyl-D-glutamate  (cytosol)
   Genes: peg_2020

3. UDP-N-acetylmuramate:L-alanine ligase (ADP-forming), EC 6.3.2.8
   L-Alanine + ATP + UDP-MurNAc → H+ + Phosphate + UDP-N-acetylmuramoyl-L-alanine + ADP  (cytosol)
   Genes: peg_2017

Genes: peg_412, peg_2017, peg_2020

Subsystem: D-Glutamine and D-glutamate metabolism